GCA_001077535.2 (dienerlab/2026_strain_course): 2-oxoglutarate decarboxylation to succinyl-CoA
Organism: an organism or community that the file does not name
7 reactions and 6 genes.

1. pyruvate:NAD+ 2-oxidoreductase (CoA-acetylating) (rxn00154_c0), EC 1.8.1.4
   Pyruvate + NAD + CoA => CO2 + NADH + Acetyl-CoA  (cytosol)
   Genes: CP011968_1_39 and CP011968_1_40
   KEGG R00209; MetaNetX MNXR102425

2. glycine synthase (rxn00908_c0), EC 1.4.4.2
   NAD + Glycine + Tetrahydrofolate => CO2 + NH3 + NADH + 5-10-Methylenetetrahydrofolate  (cytosol)
   Genes: CP011968_1_1600
   KEGG R01221; MetaNetX MNXR100330

3. Dihydrolipoamide:NAD+ oxidoreductase (rxn01241_c0), EC 1.8.1.4
   NAD + Dihydrolipoamide <=> H+ + NADH + Lipoamide  (cytosol)
   Genes: CP011968_1_2910 or CP011968_1_42 or CP011968_1_774
   KEGG R01698; MetaNetX MNXR100066

4. 2-oxoadipate dehydrogenase complex (rxn01418_c0), EC 1.8.1.4
   H+ + NAD + CoA + 2-Oxoadipate => CO2 + NADH + Glutaryl-CoA  (cytosol)
   Genes: CP011968_1_2910 or CP011968_1_42 or CP011968_1_774
   KEGG R01933; MetaNetX MNXR94818

5. dihydrolipoylprotein:NAD+ oxidoreductase (rxn06493_c0), EC 1.8.1.4
   NAD + Dihydrolipolprotein <=> H+ + NADH + Lipoylprotein  (cytosol)
   Genes: CP011968_1_2910 or CP011968_1_42 or CP011968_1_774
   KEGG R03815; MetaNetX MNXR100069

6. 2-Oxoglutarate dehydrogenase complex (rxn08094_c0), EC 1.8.1.4
   NAD + 2-Oxoglutarate + CoA => CO2 + NADH + Succinyl-CoA  (cytosol)
   Genes: CP011968_1_2910 or CP011968_1_42 or CP011968_1_774
   KEGG R08549; MetaNetX MNXR95655

7. enzyme N6-(dihydrolipoyl)lysine:NAD+ oxidoreductase (rxn15694_c0), EC 1.8.1.4
   NAD + Dihydrolipoamide-E <=> H+ + NADH + Enzyme N6-(lipoyl)lysine  (cytosol)
   Genes: CP011968_1_2910 or CP011968_1_42 or CP011968_1_774

Genes: CP011968_1_39, CP011968_1_40, CP011968_1_1600, CP011968_1_2910, CP011968_1_42, CP011968_1_774